AGORA 1.03 Blautia hansenii VPI C7-24, DSM 20583: Reactions with no subsystem
Organism: Blautia hansenii VPI C7-24, DSM 20583
4 reactions and 10 genes.

1. ATP synthase (four protons for one ATP)
   ADP [cytosol] + 4 proton [extracellular space] + hydrogenphosphate [cytosol] => ATP [cytosol] + Water [cytosol] + 3 proton [cytosol]
   Genes: 537007.6.peg.567 and 537007.6.peg.568 and 537007.6.peg.569 and 537007.6.peg.570 and 537007.6.peg.571 and 537007.6.peg.572 and 537007.6.peg.573 and 537007.6.peg.574

2. nitrite Reductase (NADH), EC 1.7.1.15, 1.7.1.4
   5 proton + 3 Nicotinamide adenine dinucleotide - reduced + Nitrite => 2 Water + 3 Nicotinamide adenine dinucleotide + Ammonium  (cytosol)
   Genes: 537007.6.peg.492 and 537007.6.peg.493

3. Nitrite reductase (NADP), EC 1.7.1.4
   5 proton + 3 Nicotinamide adenine dinucleotide phosphate - reduced + Nitrite => 2 Water + 3 Nicotinamide adenine dinucleotide phosphate + Ammonium  (cytosol)
   Genes: 537007.6.peg.492 and 537007.6.peg.493

4. biomass524
   0.020024 acyl carrier protein + 0.016391 Peptidoglycan polymer (n subunits) + 0.31096 L-alanine + 0.020024 S-Adenosyl-L-methionine + 0.22477 L-argininium(1+) + 0.17239 L-asparagine + 0.17239 L-aspartate(1-) + 40.0531 ATP + 0.020024 calcium(2+) + 0.020024 Chloride + 0.020024 Coenzyme A + 0.020024 Co2+ + 0.040362 CTP + 0.020024 Cu2+ + 0.066193 L-cysteine + 0.0098522 dATP + 0.0098522 dCTP + 0.0098522 dGTP + DNA replication + 0.0098522 dTTP + 0.020024 Flavin adenine dinucleotide oxidized + 0.020024 Fe2+ + 0.020024 Fe3+ + 0.30335 L-glutamine + 0.30335 L-glutamate(1-) + 0.47573 Glycine + 0.065512 GTP + 35.2379 Water + 0.095242 L-histidine + 0.3143 L-isoleucine + 0.020024 potassium + 0.40383 L-leucine + 0.37621 L-lysinium(1+) + 0.13191 L-methionine + 0.020024 magnesium + 0.020024 Mn2+ + 0.020024 Nicotinamide adenine dinucleotide + 0.020024 Nicotinamide adenine dinucleotide phosphate + 0.20477 L-phenylalanine + 0.18715 L-proline + Protein biosynthesis + 0.020024 Pyridoxal 5-phosphate + 0.020024 Riboflavin + RNA transcription + 0.25191 L-serine + 0.020024 sulfate + 0.016391 minor teichoic acid (acetylgalactosamine glucose phosphate, n=30) + 0.21715 L-threonine + 0.063336 L-tryptophan + 0.12905 L-tyrosine + 0.016391 Undecaprenyl diphosphate + 0.043607 UTP + 0.35763 L-valine + 0.020024 Zinc => 0.016391 Peptidoglycan polymer (n-1 subunits) + 40 ADP + 0.020024 apoprotein + Produced biomass + 40 proton + 39.98 hydrogenphosphate + 0.16341 Diphosphate  (cytosol)

Genes: 537007.6.peg.567, 537007.6.peg.568, 537007.6.peg.569, 537007.6.peg.570, 537007.6.peg.571, 537007.6.peg.572, 537007.6.peg.573, 537007.6.peg.574, 537007.6.peg.492, 537007.6.peg.493